output (mishakula-group/BioEMMA_article): ethylene biosynthesis III (microbes)
Organism: an organism or community that the file does not name
3 reactions and 7 genes.

1. Fe2+:NAD+ oxidoreductase, EC 1.16.1.7
   2 fe3 + NADH → H+ + 2 Fe2+ + NAD  (cytosol)

2. Superoxide:superoxide oxidoreductase, EC 1.15.1.1
   2 H+ + 2 O2- → H2O2 + O2  (cytosol)
   Genes: BJKHBEAE_00334 or BJKHBEAE_00344 or BJKHBEAE_03204

3. L-methionine:2-oxo-acid aminotransferase, EC 2.6.1.88
   L-Methionine + 2-Oxo acid ⇌ H+ + 4-methylthio 2-oxobutyrate + L-Amino acid  (cytosol)
   Genes: BJKHBEAE_00475 or BJKHBEAE_00925 or BJKHBEAE_01739 or BJKHBEAE_03179